Pathway: Biosynthesis of cofactors - Bacillus stercoris (part 1 of 2)
KEGG pathway bstr01240
Organism: Bacillus stercoris (Prokaryotes > Bacteria > Bacilli > Bacillus)
Derived from the reference map by orthology, which does not show that the pathway is active here.
Class: Pathway map

Riboflavin biosynthesis, plants and bacteria, GTP => riboflavin/FMN/FAD (module M00125, complete in this genome)
1. GTP => 2,5-Diamino-6-(5-phospho-D-ribosylamino)pyrimidin-4(3H)-one. GTP + 4 H2O <=> Formate + 2,5-Diamino-6-(5-phospho-D-ribosylamino)pyrimidin-4(3H)-one + 2 Orthophosphate (R00425, EC 3.5.4.25). Catalysed by 3,4-dihydroxy 2-butanone 4-phosphate synthase / GTP cyclohydrolase II: QI003_11555, QI003_14985.
2. 2,5-Diamino-6-(5-phospho-D-ribosylamino)pyrimidin-4(3H)-one => 5-Amino-6-(5'-phosphoribosylamino)uracil. 2,5-Diamino-6-(5-phospho-D-ribosylamino)pyrimidin-4(3H)-one + H2O <=> 5-Amino-6-(5'-phosphoribosylamino)uracil + Ammonia (R03459, EC 3.5.4.26). Catalysed by diaminohydroxyphosphoribosylaminopyrimidine deaminase / 5-amino-6-(5-phosphoribosylamino)uracil reductase: ribD (QI003_11565), ribD (QI003_14995).
3. 5-Amino-6-(5'-phosphoribosylamino)uracil => 5-Amino-6-(5'-phospho-D-ribitylamino)uracil. 5-Amino-6-(5'-phospho-D-ribitylamino)uracil + NADP+ <=> 5-Amino-6-(5'-phosphoribosylamino)uracil + NADPH + H+ (R03458, EC 1.1.1.193). Catalysed by diaminohydroxyphosphoribosylaminopyrimidine deaminase / 5-amino-6-(5-phosphoribosylamino)uracil reductase: ribD.
4. 5-Amino-6-(5'-phospho-D-ribitylamino)uracil => 5-Amino-6-(1-D-ribitylamino)uracil. 5-Amino-6-(5'-phospho-D-ribitylamino)uracil + H2O <=> 5-Amino-6-(1-D-ribitylamino)uracil + Orthophosphate (R07280, EC 3.1.3.104). Catalysed by 5-amino-6-(5-phospho-D-ribitylamino)uracil phosphatase: ribZ (QI003_02290), yitU (QI003_06010), ywtE (QI003_21370).
5. New starting compound: D-Ribulose 5-phosphate => L-3,4-Dihydroxybutan-2-one 4-phosphate. D-Ribulose 5-phosphate <=> L-3,4-Dihydroxybutan-2-one 4-phosphate + Formate (R07281, EC 4.1.99.12). Catalysed by 3,4-dihydroxy 2-butanone 4-phosphate synthase / GTP cyclohydrolase II: QI003_11555, QI003_14985.
6. 5-Amino-6-(1-D-ribitylamino)uracil + L-3,4-Dihydroxybutan-2-one 4-phosphate => 6,7-Dimethyl-8-(D-ribityl)lumazine. 5-Amino-6-(1-D-ribitylamino)uracil + L-3,4-Dihydroxybutan-2-one 4-phosphate <=> 6,7-Dimethyl-8-(D-ribityl)lumazine + 2 H2O + Orthophosphate (R04457, EC 2.5.1.78). Catalysed by 6,7-dimethyl-8-ribityllumazine synthase: ribH (QI003_11550), ribH (QI003_14980).
7. 6,7-Dimethyl-8-(D-ribityl)lumazine => Riboflavin. 2 6,7-Dimethyl-8-(D-ribityl)lumazine <=> Riboflavin + 5-Amino-6-(1-D-ribitylamino)uracil (R00066, EC 2.5.1.9). Catalysed by riboflavin synthase: ribE (QI003_11560), ribE (QI003_14990).
8. Riboflavin => FMN. ATP + Riboflavin <=> ADP + FMN (R00549, EC 2.7.1.26). Catalysed by riboflavin kinase: ribR (QI003_17850); riboflavin kinase / FMN adenylyltransferase: ribF (QI003_08940), ribF (QI003_12365).
9. FMN => FAD. ATP + FMN <=> Diphosphate + FAD (R00161, EC 2.7.7.2). Catalysed by riboflavin kinase / FMN adenylyltransferase: ribF.

Menaquinone biosynthesis, chorismate (+ polyprenyl-PP) => menaquinol (module M00116, complete in this genome)
1. Chorismate <=> Isochorismate (R01717, EC 5.4.4.2). Catalysed by menaquinone-specific isochorismate synthase: menF (QI003_18625).
2. Isochorismate => 2-Succinyl-5-enolpyruvyl-6-hydroxy-3-cyclohexene-1-carboxylate. Isochorismate + 2-Oxoglutarate <=> 2-Succinyl-5-enolpyruvyl-6-hydroxy-3-cyclohexene-1-carboxylate + CO2 (R08165, EC 2.2.1.9). Catalysed by 2-succinyl-5-enolpyruvyl-6-hydroxy-3-cyclohexene-1-carboxylate synthase: menD (QI003_18620).
3. 2-Succinyl-5-enolpyruvyl-6-hydroxy-3-cyclohexene-1-carboxylate => (1R,6R)-6-Hydroxy-2-succinylcyclohexa-2,4-diene-1-carboxylate. 2-Succinyl-5-enolpyruvyl-6-hydroxy-3-cyclohexene-1-carboxylate <=> (1R,6R)-6-Hydroxy-2-succinylcyclohexa-2,4-diene-1-carboxylate + Pyruvate (R08166, EC 4.2.99.20). Catalysed by 2-succinyl-6-hydroxy-2,4-cyclohexadiene-1-carboxylate synthase: menH (QI003_18615).
4. (1R,6R)-6-Hydroxy-2-succinylcyclohexa-2,4-diene-1-carboxylate => 2-Succinylbenzoate. 2-Succinylbenzoate + H2O <=> (1R,6R)-6-Hydroxy-2-succinylcyclohexa-2,4-diene-1-carboxylate (R04031, EC 4.2.1.113). Catalysed by o-succinylbenzoate synthase: menC (QI003_18600).
5. 2-Succinylbenzoate => 2-Succinylbenzoyl-CoA. ATP + 2-Succinylbenzoate + CoA <=> AMP + Diphosphate + 2-Succinylbenzoyl-CoA (R04030, EC 6.2.1.26). Catalysed by o-succinylbenzoate---CoA ligase: menE (QI003_18605).
6. 2-Succinylbenzoyl-CoA => 1,4-Dihydroxy-2-naphthoyl-CoA. 2-Succinylbenzoyl-CoA <=> 1,4-Dihydroxy-2-naphthoyl-CoA + H2O (R07263, EC 4.1.3.36). Catalysed by naphthoate synthase: menB (QI003_18610).
7. 1,4-Dihydroxy-2-naphthoyl-CoA => 1,4-Dihydroxy-2-naphthoate. 1,4-Dihydroxy-2-naphthoyl-CoA + H2O <=> 1,4-Dihydroxy-2-naphthoate + CoA (R07262, EC 3.1.2.28). Catalysed by 1,4-dihydroxy-2-naphthoyl-CoA hydrolase: yuxO (QI003_19200).
8. 1,4-Dihydroxy-2-naphthoate + all-trans-Polyprenyl diphosphate => Demethylmenaquinol. all-trans-Polyprenyl diphosphate + 1,4-Dihydroxy-2-naphthoate <=> Demethylmenaquinol + Diphosphate + CO2 (R10757, EC 2.5.1.74). Catalysed by 1,4-dihydroxy-2-naphthoate polyprenyltransferase: menA (QI003_22760).
9. Demethylmenaquinol => Menaquinol. Demethylmenaquinol + S-Adenosyl-L-methionine <=> Menaquinol + S-Adenosyl-L-homocysteine (R09736, EC 2.1.1.163). Catalysed by demethylmenaquinone methyltransferase / 2-methoxy-6-polyprenyl-1,4-benzoquinol methylase: menG (QI003_11295), menG (QI003_14725).

Heme biosynthesis, bacteria, glutamyl-tRNA => coproporphyrin III => heme (module M00926, complete in this genome)
1. L-Glutamyl-tRNA(Glu) => (S)-4-Amino-5-oxopentanoate. L-Glutamyl-tRNA(Glu) + NADPH + H+ <=> (S)-4-Amino-5-oxopentanoate + tRNA(Glu) + NADP+ (R04109, EC 1.2.1.70). Catalysed by glutamyl-tRNA reductase: hemA (QI003_17260).
2. (S)-4-Amino-5-oxopentanoate => 5-Aminolevulinate. 5-Aminolevulinate <=> (S)-4-Amino-5-oxopentanoate (R02272, EC 5.4.3.8). Catalysed by glutamate-1-semialdehyde 2,1-aminomutase: gsaB (QI003_04680), hemL (QI003_17235).
3. 5-Aminolevulinate => Porphobilinogen. 2 5-Aminolevulinate <=> Porphobilinogen + 2 H2O (R00036, EC 4.2.1.24). Catalysed by porphobilinogen synthase: hemB (QI003_17240).
4. Porphobilinogen => Hydroxymethylbilane. 4 Porphobilinogen + H2O <=> Hydroxymethylbilane + 4 Ammonia (R00084, EC 2.5.1.61). Catalysed by hydroxymethylbilane synthase: hemC (QI003_17250).
5. Hydroxymethylbilane => Uroporphyrinogen III. Hydroxymethylbilane <=> Uroporphyrinogen III + H2O (R03165, EC 4.2.1.75). Catalysed by uroporphyrinogen-III synthase: yjjA (QI003_06595), hemD (QI003_17245); uroporphyrinogen III methyltransferase / synthase: cobA (QI003_01875).
6. Uroporphyrinogen III => Coproporphyrinogen III. Uroporphyrinogen III <=> Coproporphyrinogen III + 4 CO2 (R03197, EC 4.1.1.37). Catalysed by uroporphyrinogen decarboxylase: hemE (QI003_05515).
7. Coproporphyrinogen III => Coproporphyrin III. Coproporphyrinogen III + 3 Oxygen <=> Coproporphyrin III + 3 Hydrogen peroxide (R04178, EC 1.3.3.15). Catalysed by protoporphyrinogen/coproporphyrinogen III oxidase: hemY (QI003_05525).
8. Coproporphyrin III => Fe-coproporphyrin III. Fe-coproporphyrin III + 2 H+ <=> Coproporphyrin III + Fe2+ (R11329, EC 4.99.1.9). Catalysed by protoporphyrin/coproporphyrin ferrochelatase: hemH (QI003_05520).
9. Fe-coproporphyrin III => Heme. Fe-coproporphyrin III + 2 Hydrogen peroxide <=> Heme + 2 CO2 + 4 H2O (R11522, EC 1.3.98.5). Catalysed by hydrogen peroxide-dependent heme synthase: hemQ (QI003_22340).

Thiamine biosynthesis, prokaryotes, AIR (+ DXP/glycine) => TMP/TPP (module M00895, complete in this genome)
1. Sulfur-carrier protein => Adenylyl-[sulfur-carrier protein]. Sulfur-carrier protein + ATP <=> Adenylyl-[sulfur-carrier protein] + Diphosphate (R07459, EC 2.7.7.73). Catalysed by sulfur carrier protein ThiS adenylyltransferase: thiF (QI003_06305).
2. Adenylyl-[sulfur-carrier protein] => Thiocarboxy-[sulfur-carrier protein]. [Enzyme]-S-sulfanylcysteine + Adenylyl-[sulfur-carrier protein] + Reduced acceptor <=> AMP + Thiocarboxy-[sulfur-carrier protein] + [Enzyme]-cysteine + Acceptor (R07461, EC 2.8.1.4). Catalysed by tRNA uracil 4-sulfurtransferase: thiI (QI003_17995).
3. New starting compound: Glycine => Iminoglycine. Glycine + Oxygen <=> Iminoglycine + Hydrogen peroxide (R07463, EC 1.4.3.19). Catalysed by glycine oxidase: thiO (QI003_06290).
4. 1-Deoxy-D-xylulose 5-phosphate + Iminoglycine + Thiocarboxy-[sulfur-carrier protein] => 2-[(2R,5Z)-2-Carboxy-4-methylthiazol-5(2H)-ylidene]ethyl phosphate. 1-Deoxy-D-xylulose 5-phosphate + Iminoglycine + Thiocarboxy-[sulfur-carrier protein] <=> 2-[(2R,5Z)-2-Carboxy-4-methylthiazol-5(2H)-ylidene]ethyl phosphate + Sulfur-carrier protein + 2 H2O (R10247, EC 2.8.1.10). Catalysed by thiazole synthase: thiG (QI003_06300).
5. 2-[(2R,5Z)-2-Carboxy-4-methylthiazol-5(2H)-ylidene]ethyl phosphate <=> 2-(2-Carboxy-4-methylthiazol-5-yl)ethyl phosphate (R09977, EC 5.3.99.10). Catalysed by thiazole tautomerase (transcriptional regulator TenI): tenI (QI003_06285).
6. New starting compound: Aminoimidazole ribotide => 4-Amino-2-methyl-5-(phosphooxymethyl)pyrimidine. Aminoimidazole ribotide + S-Adenosyl-L-methionine <=> 4-Amino-2-methyl-5-(phosphooxymethyl)pyrimidine + 5'-Deoxyadenosine + L-Methionine + Formate + CO (R03472, EC 4.1.99.17). Catalysed by phosphomethylpyrimidine synthase: thiC (QI003_04820).
7. 4-Amino-2-methyl-5-(phosphooxymethyl)pyrimidine => 4-Amino-5-hydroxymethyl-2-methylpyrimidine diphosphate. ATP + 4-Amino-2-methyl-5-(phosphooxymethyl)pyrimidine <=> ADP + 4-Amino-5-hydroxymethyl-2-methylpyrimidine diphosphate (R04509, EC 2.7.4.7). Catalysed by hydroxymethylpyrimidine/phosphomethylpyrimidine kinase: thiD (QI003_06310).
8. 4-Amino-5-hydroxymethyl-2-methylpyrimidine diphosphate + 2-(2-Carboxy-4-methylthiazol-5-yl)ethyl phosphate => Thiamin monophosphate. 4-Amino-5-hydroxymethyl-2-methylpyrimidine diphosphate + 2-(2-Carboxy-4-methylthiazol-5-yl)ethyl phosphate <=> Thiamin monophosphate + Diphosphate + CO2 (R10712, EC 2.5.1.3). Catalysed by thiamine-phosphate pyrophosphorylase: thiE (QI003_22640).
9. Thiamin monophosphate => Thiamin diphosphate. ATP + Thiamin monophosphate <=> ADP + Thiamin diphosphate (R00617, EC 2.7.4.16). Catalysed by thiamine-monophosphate kinase: thiL (QI003_03285).

Siroheme biosynthesis, glutamyl-tRNA => siroheme (module M00846, complete in this genome)
1. L-Glutamyl-tRNA(Glu) => (S)-4-Amino-5-oxopentanoate. Reaction R04109 (hemA), as in step 1 of module M00926.
2. (S)-4-Amino-5-oxopentanoate => 5-Aminolevulinate. Reaction R02272 (gsaB, hemL), as in step 2 of module M00926.
3. 5-Aminolevulinate => Porphobilinogen. Reaction R00036 (hemB), as in step 3 of module M00926.
4. Porphobilinogen => Hydroxymethylbilane. Reaction R00084 (hemC), as in step 4 of module M00926.
5. Hydroxymethylbilane => Uroporphyrinogen III. Reaction R03165 (yjjA, hemD, cobA), as in step 5 of module M00926.
6. Uroporphyrinogen III => Precorrin 2. 2 S-Adenosyl-L-methionine + Uroporphyrinogen III <=> 2 S-Adenosyl-L-homocysteine + Precorrin 2 (R03194, EC 2.1.1.107). Catalysed by uroporphyrin-III C-methyltransferase: cobA (QI003_08405); uroporphyrinogen III methyltransferase / synthase: cobA.
7. Precorrin 2 => Sirohydrochlorin. Precorrin 2 + NAD+ <=> Sirohydrochlorin + NADH + H+ (R03947, EC 1.3.1.76). Catalysed by precorrin-2 dehydrogenase: sirC (QI003_08415), sirC (QI003_11840).
8. Sirohydrochlorin => Siroheme. Siroheme + 2 H+ <=> Fe2+ + Sirohydrochlorin (R02864, EC 4.99.1.4). Catalysed by sirohydrochlorin ferrochelatase: sirB (QI003_08410), sirB (QI003_11835).

Tetrahydrofolate biosynthesis, GTP => THF (module M00126, complete in this genome)
1. GTP => Formamidopyrimidine nucleoside triphosphate. GTP + H2O <=> Formamidopyrimidine nucleoside triphosphate (R00428, EC 3.5.4.16). Catalysed by GTP cyclohydrolase IA: folE (QI003_11310), folE (QI003_14740); GTP cyclohydrolase IB: folE2 (QI003_01905).
2. Formamidopyrimidine nucleoside triphosphate => 2,5-Diaminopyrimidine nucleoside triphosphate. Formamidopyrimidine nucleoside triphosphate + H2O <=> 2,5-Diaminopyrimidine nucleoside triphosphate + Formate (R05046, EC 3.5.4.16). Catalysed by GTP cyclohydrolase IA: folE; GTP cyclohydrolase IB: folE2.
3. 2,5-Diaminopyrimidine nucleoside triphosphate <=> 2,5-Diamino-6-(5'-triphosphoryl-3',4'-trihydroxy-2'-oxopentyl)-amino-4-oxopyrimidine (R05048, EC 3.5.4.16). Catalysed by GTP cyclohydrolase IA: folE; GTP cyclohydrolase IB: folE2.
4. 2,5-Diamino-6-(5'-triphosphoryl-3',4'-trihydroxy-2'-oxopentyl)-amino-4-oxopyrimidine => 7,8-Dihydroneopterin 3'-triphosphate. 7,8-Dihydroneopterin 3'-triphosphate + H2O <=> 2,5-Diamino-6-(5'-triphosphoryl-3',4'-trihydroxy-2'-oxopentyl)-amino-4-oxopyrimidine (R04639, EC 3.5.4.16). Catalysed by GTP cyclohydrolase IA: folE; GTP cyclohydrolase IB: folE2.
5. 7,8-Dihydroneopterin 3'-triphosphate => Dihydroneopterin phosphate. Reaction R04638. No gene is listed for this step.
6. Dihydroneopterin phosphate => 7,8-Dihydroneopterin. Reaction R04621. No gene is listed for this step.
Alternative to steps 5-6: 7,8-Dihydroneopterin 3'-triphosphate => 7,8-Dihydroneopterin. 7,8-Dihydroneopterin 3'-triphosphate + 3 H2O <=> 7,8-Dihydroneopterin + 3 Orthophosphate (R04620, EC 3.1.3.1). Catalysed by alkaline phosphatase: phoB (QI003_03170), QI003_03715, phoA (QI003_05150); alkaline phosphatase D: phoD (QI003_01540).
7. 7,8-Dihydroneopterin => 6-(Hydroxymethyl)-7,8-dihydropterin. 7,8-Dihydroneopterin <=> Glycolaldehyde + 6-(Hydroxymethyl)-7,8-dihydropterin (R03504, EC 4.1.2.25). Catalysed by 7,8-dihydroneopterin aldolase/epimerase/oxygenase: folB (QI003_00460).
8. 6-(Hydroxymethyl)-7,8-dihydropterin => 6-Hydroxymethyl-7,8-dihydropterin diphosphate. ATP + 6-(Hydroxymethyl)-7,8-dihydropterin <=> AMP + 6-Hydroxymethyl-7,8-dihydropterin diphosphate (R03503, EC 2.7.6.3). Catalysed by 2-amino-4-hydroxy-6-hydroxymethyldihydropteridine diphosphokinase: folK (QI003_00465).
9. From the product of step 7: 6-(Hydroxymethyl)-7,8-dihydropterin => Dihydropteroate. 6-(Hydroxymethyl)-7,8-dihydropterin + 4-Aminobenzoate <=> Dihydropteroate + H2O (R03066, EC 2.5.1.15). Catalysed by dihydropteroate synthase: folP (QI003_00455).
10. From the product of step 8: 6-Hydroxymethyl-7,8-dihydropterin diphosphate => Dihydropteroate. 6-Hydroxymethyl-7,8-dihydropterin diphosphate + 4-Aminobenzoate <=> Diphosphate + Dihydropteroate (R03067, EC 2.5.1.15). Catalysed by dihydropteroate synthase: folP.
11. Dihydropteroate => Dihydrofolate. ATP + Dihydropteroate + L-Glutamate <=> ADP + Orthophosphate + Dihydrofolate (R02237, EC 6.3.2.12, 6.3.2.17). Catalysed by dihydrofolate synthase / folylpolyglutamate synthase: folC (QI003_17210).
12. Dihydrofolate <=> Tetrahydrofolate. Tetrahydrofolate + NAD+ <=> Dihydrofolate + NADH + H+ (R00936, EC 1.5.1.3). Catalysed by dihydrofolate reductase: dfrA (QI003_10800), dfrA (QI003_14230). Alternatively: Tetrahydrofolate + NADP+ <=> Dihydrofolate + NADPH + H+ (R00939, EC 1.5.1.3). Catalysed by dihydrofolate reductase: dfrA.

Pyrimidine ribonucleotide biosynthesis, UMP => UDP/UTP,CDP/CTP (module M00052, complete in this genome)
1. UMP <=> UDP. ATP + UMP <=> ADP + UDP (R00158, EC 2.7.4.22). Catalysed by uridylate kinase: pyrH (QI003_08860), pyrH (QI003_12285).
2. UDP <=> UTP. ATP + UDP <=> ADP + UTP (R00156, EC 2.7.4.6). Catalysed by nucleoside-diphosphate kinase: ndk (QI003_11285), ndk (QI003_14715).
3. UTP => CTP. ATP + UTP + Ammonia <=> ADP + Orthophosphate + CTP (R00571, EC 6.3.4.2). Catalysed by CTP synthase: pyrG (QI003_22075). Alternatively: ATP + UTP + L-Glutamine + H2O <=> ADP + Orthophosphate + CTP + L-Glutamate (R00573, EC 6.3.4.2). Catalysed by CTP synthase: pyrG.
4. CTP <=> CDP. ATP + CDP <=> ADP + CTP (R00570, EC 2.7.4.6). Catalysed by nucleoside-diphosphate kinase: ndk.

NAD biosynthesis, aspartate => quinolinate => NAD (module M00115, complete in this genome)
1. L-Aspartate => Iminoaspartate. L-Aspartate + Oxygen <=> Iminoaspartate + Hydrogen peroxide (R00481, EC 1.4.3.16). Catalysed by L-aspartate oxidase: nadB (QI003_17100).
2. Iminoaspartate => Quinolinate. Quinolinate + 2 H2O + Orthophosphate <=> Iminoaspartate + Glycerone phosphate (R04292, EC 2.5.1.72). Catalysed by quinolinate synthase: nadA (QI003_17090).
3. Quinolinate => Nicotinate D-ribonucleotide. Nicotinate D-ribonucleotide + Diphosphate + CO2 <=> Quinolinate + 5-Phospho-alpha-D-ribose 1-diphosphate (R03348, EC 2.4.2.19). Catalysed by nicotinate-nucleotide pyrophosphorylase (carboxylating): nadC (QI003_17095).
4. Nicotinate D-ribonucleotide => Deamino-NAD+. ATP + Nicotinate D-ribonucleotide <=> Diphosphate + Deamino-NAD+ (R03005, EC 2.7.7.18). Catalysed by nicotinate-nucleotide adenylyltransferase: nadD (QI003_16220).
5. Deamino-NAD+ => NAD+. ATP + Deamino-NAD+ + Ammonia <=> AMP + Diphosphate + NAD+ (R00189, EC 6.3.1.5). Catalysed by NAD+ synthase: nadE (QI003_01800).

Pantothenate biosynthesis, valine/L-aspartate => pantothenate (module M00119, complete in this genome)
1. L-Valine <=> 3-Methyl-2-oxobutanoic acid. L-Valine + 2-Oxoglutarate <=> 3-Methyl-2-oxobutanoic acid + L-Glutamate (R01214, EC 2.6.1.42). Catalysed by branched-chain amino acid aminotransferase: ilvE (QI003_01415), ilvK (QI003_22800).
2. 3-Methyl-2-oxobutanoic acid => 2-Dehydropantoate. 5,10-Methylenetetrahydrofolate + 3-Methyl-2-oxobutanoic acid + H2O <=> Tetrahydrofolate + 2-Dehydropantoate (R01226, EC 2.1.2.11). Catalysed by 3-methyl-2-oxobutanoate hydroxymethyltransferase: panB (QI003_11135), panB (QI003_14565).
3. 2-Dehydropantoate => (R)-Pantoate. (R)-Pantoate + NADP+ <=> 2-Dehydropantoate + NADPH + H+ (R02472, EC 1.1.1.169). Catalysed by 2-dehydropantoate 2-reductase: QI003_07805, QI003_08155.
4. New starting compound: L-Aspartate => beta-Alanine. L-Aspartate <=> beta-Alanine + CO2 (R00489, EC 4.1.1.11). Catalysed by aspartate 1-decarboxylase: panD (QI003_11125), panD (QI003_14555).
5. (R)-Pantoate + beta-Alanine => Pantothenate. ATP + (R)-Pantoate + beta-Alanine <=> AMP + Diphosphate + Pantothenate (R02473, EC 6.3.2.1). Catalysed by pantoate--beta-alanine ligase: panC (QI003_11130), panC (QI003_14560).

Coenzyme A biosynthesis, pantothenate => CoA (module M00120, complete in this genome)
1. Pantothenate => D-4'-Phosphopantothenate. ATP + Pantothenate <=> ADP + D-4'-Phosphopantothenate (R03018, EC 2.7.1.33). Catalysed by type I pantothenate kinase: coaA (QI003_11815), coaA (QI003_15245); type III pantothenate kinase: coaX (QI003_00420).
2. D-4'-Phosphopantothenate => (R)-4'-Phosphopantothenoyl-L-cysteine. CTP + D-4'-Phosphopantothenate + L-Cysteine <=> CMP + Diphosphate + (R)-4'-Phosphopantothenoyl-L-cysteine (R04231, EC 6.3.2.5). Catalysed by phosphopantothenoylcysteine decarboxylase / phosphopantothenate---cysteine ligase: coaBC (QI003_08450), coaBC (QI003_11875).
3. (R)-4'-Phosphopantothenoyl-L-cysteine => Pantetheine 4'-phosphate. (R)-4'-Phosphopantothenoyl-L-cysteine <=> Pantetheine 4'-phosphate + CO2 (R03269, EC 4.1.1.36). Catalysed by phosphopantothenoylcysteine decarboxylase / phosphopantothenate---cysteine ligase: coaBC.
4. Pantetheine 4'-phosphate => Dephospho-CoA. ATP + Pantetheine 4'-phosphate <=> Diphosphate + Dephospho-CoA (R03035, EC 2.7.7.3). Catalysed by pantetheine-phosphate adenylyltransferase: coaD (QI003_08105).
5. Dephospho-CoA => CoA. ATP + Dephospho-CoA <=> ADP + CoA (R00130, EC 2.7.1.24). Catalysed by dephospho-CoA kinase: coaE (QI003_17720).

Biotin biosynthesis, pimeloyl-ACP/CoA => biotin (module M00123, complete in this genome)
1. Pimeloyl-[acyl-carrier protein] => 8-Amino-7-oxononanoate. Pimeloyl-[acyl-carrier protein] + L-Alanine <=> 8-Amino-7-oxononanoate + Acyl-carrier protein + CO2 (R10124, EC 2.3.1.47). Catalysed by 8-amino-7-oxononanoate synthase: bioF (QI003_18310).
2. New starting compound: Pimeloyl-CoA => 8-Amino-7-oxononanoate. Pimeloyl-CoA + L-Alanine <=> 8-Amino-7-oxononanoate + CoA + CO2 (R03210, EC 2.3.1.47). Catalysed by 8-amino-7-oxononanoate synthase: bioF.
3. 8-Amino-7-oxononanoate => 7,8-Diaminononanoate. Reaction R03231. No gene is listed for this step.
Alternative to step 3: 8-Amino-7-oxononanoate => 7,8-Diaminononanoate. L-Lysine + 8-Amino-7-oxononanoate <=> L-2-Aminoadipate 6-semialdehyde + 7,8-Diaminononanoate (R10699, EC 2.6.1.105). Catalysed by lysine---8-amino-7-oxononanoate aminotransferase: bioA (QI003_18315).
4. 7,8-Diaminononanoate => Dethiobiotin. ATP + 7,8-Diaminononanoate + CO2 <=> ADP + Orthophosphate + Dethiobiotin (R03182, EC 6.3.3.3). Catalysed by dethiobiotin synthetase: bioD (QI003_18305).
5. Dethiobiotin => Biotin. Dethiobiotin + Sulfur donor + 2 S-Adenosyl-L-methionine + 2 e- + 2 H+ <=> Biotin + 2 L-Methionine + 2 5'-Deoxyadenosine (R01078, EC 2.8.1.6). Catalysed by biotin synthase: bioB (QI003_18300).

Molybdenum cofactor biosynthesis, GTP => molybdenum cofactor (module M00880, complete in this genome)
1. GTP => (8S)-3',8-Cyclo-7,8-dihydroguanosine 5'-triphosphate. GTP + S-Adenosyl-L-methionine + Reduced acceptor <=> (8S)-3',8-Cyclo-7,8-dihydroguanosine 5'-triphosphate + 5'-Deoxyadenosine + L-Methionine + Acceptor (R09394, EC 4.1.99.22). Catalysed by GTP 3',8-cyclase: moaA (QI003_21845).
